Phosphatidylethanolamine Biosynthesis PE(20:5(5Z,8Z,11Z,14Z,17Z)/20:1(11Z)) (PW168680)

Organism: Rattus norvegicus
Category: Metabolic
Propagated by homology from PW016491

Description
Phosphatidylethanolamines (PE) are a class of phospholipids that incorporate a phosphoric acid headgroup into a diacylglycerol backbone. They are the second most abundant phospholipid in eukaryotic cell membranes, and contrary to phosphatidylcholine, it is concentrated with phosphatidylserine in the cell membrane's inner leaflet. In Homo sapiens, there exist two phosphatidylethanolamine biosynthesis pathways. In the visualization, all enzymes that are dark green in colour are membrane-localized. The first pathway synthesizes phosphatidylethanolamine from ethanolamine via the Kennedy pathway. First, the cytosol-localized enzyme choline/ethanolamine kinase catalyzes the conversion of choline into phosphocholine. Second, choline-phosphate cytidylyltransferase, localized to the endoplasmic reticulum membrane, catalyzes the conversion of phosphocholine to CDP-choline. Last, choline/ethanolaminephosphotransferase catalyzes phosphatidylcholine biosynthesis from CDP-choline. It requires either magnesium or manganese ions as cofactors. Phosphatidylethanolamine is also synthesized from phosphatidylserine at the mitochondrial inner membrane by phosphatidylserine decarboxylase. Phosphatidylserine, itself, is synthesized using a base-exchange reaction with phosphatidylcholine. This reaction is catalyzed by phosphatidylserine synthase which is located in the endoplasmic reticulum membrane.

Reactions among these elements
1. Ethanolamine + Adenosine triphosphate => O-Phosphoethanolamine + Adenosine diphosphate + Hydrogen Ion; catalysed by Choline/ethanolamine kinase (Chka)
2. CDP-ethanolamine + DG(20:5(5Z,8Z,11Z,14Z,17Z)/20:1(11Z)/0:0) => Cytidine monophosphate + PE(20:5(5Z,8Z,11Z,14Z,17Z)/20:1(11Z)); catalysed by Choline/ethanolaminephosphotransferase
3. PC(20:5(5Z,8Z,11Z,14Z,17Z)/20:1(11Z)) + L-Serine => Choline + PS(20:5(5Z,8Z,11Z,14Z,17Z)/20:1(11Z)); catalysed by Phosphatidylserine synthase
4. PS(20:5(5Z,8Z,11Z,14Z,17Z)/20:1(11Z)) => PE(20:5(5Z,8Z,11Z,14Z,17Z)/20:1(11Z)) + Carbon dioxide; catalysed by Phosphatidylserine decarboxylase

Proteins
Choline/ethanolamine kinase; Choline-phosphate cytidylyltransferase B; PhosphatidylSerine SYnthase; Choline/EthanolaminePhosphoTransferase

Genes in the diagram
Etnk2, Pcyt1b, Ptdss1, Pisd, Selenoi

Metabolites
Adenosine diphosphate; Adenosine triphosphate; Carbon dioxide; CDP-ethanolamine; Choline; Cytidine monophosphate; Cytidine triphosphate; DG(20:5(5Z,8Z,11Z,14Z,17Z)/20:1(11Z)/0:0); Ethanolamine; Hydrogen Ion; L-Serine; O-Phosphoethanolamine; PC(20:5(5Z,8Z,11Z,14Z,17Z)/20:1(11Z)); PE(20:5(5Z,8Z,11Z,14Z,17Z)/20:1(11Z)); Phosphatidylcholine; PS(20:5(5Z,8Z,11Z,14Z,17Z)/20:1(11Z)); Pyrophosphate